One subsystem of Core_model_1_0_0_alpha (Subasree514/Flux_Simulations), a genome-scale metabolic model of an organism or community that the file does not name: 15 reactions.

- L-Phenylalanine <=> cinnamate + NH3 in the cytoplasm. Phenylalanine Ammonia Lyase (EC 4.3.1.24), no gene assigned.
- H+ + cinnamate + NADPH + OXYGEN-MOLECULE => COUMARATE + H2O + NADP in the cytoplasm. TRANS-CINNAMATE-4-MONOOXYGENASE-RXN (EC 1.14.13.11), no gene assigned.
- COUMARATE + ATP + CO-A => P-COUMAROYL-COA + PPi + AMP in the cytoplasm. 4-COUMARATE--COA-LIGASE-RXN (EC 6.2.1.12), no gene assigned.
- P-COUMAROYL-COA + SHIKIMATE => trans-5-O-(4-coumaroyl)shikimate + CO-A in the cytoplasm. 2.3.1.133-RXN, no gene assigned.
- CO-A + ATP + FERULIC-ACID => AMP + PPi + FERULOYL-COA in the cytoplasm. 6.2.1.34-RXN, no gene assigned.
- FERULOYL-COA + NADPH + H+ => CONIFERYL_ALDEHYDE + NADP + CO-A in the cytoplasm. 1.2.1.44-cinnamoyl-CoA reductase, no gene assigned.
- CONIFERYL-ALCOHOL + NADP <=> CONIFERYL_ALDEHYDE + NADPH + H+ in the cytoplasm. 1.1.1.194-coniferyl-alcohol dehydrogenase, no gene assigned.
- CO-A + CAFFEOYLSHIKIMATE => SHIKIMATE + CAFFEOYL-COA in the cytoplasm. RXN-2621 (EC 2.3.1.-), no gene assigned.
- H+ + trans-5-O-(4-coumaroyl)shikimate + NADPH + OXYGEN-MOLECULE => NADP + CAFFEOYLSHIKIMATE + H2O in the cytoplasm. RXN-2581 (EC 1.14.13.36), no gene assigned.
- H+ + COUMARATE + NADPH + OXYGEN-MOLECULE => H2O + trans-caffeate + NADP in the cytoplasm. RXN-1103 (EC 1.14.13.-), no gene assigned.
- trans-caffeate + S-ADENOSYLMETHIONINE => ADENOSYL-HOMO-CYS + H+ + FERULIC-ACID in the cytoplasm. RXN-1104 (EC 2.1.1.68), no gene assigned.
- H+ + NADPH + FERULIC-ACID + OXYGEN-MOLECULE => NADP + H2O + 5-HYDROXY-FERULIC-ACID in the cytoplasm. RXN-1121, no gene assigned.
- 5-HYDROXY-FERULIC-ACID [cytoplasm] + S-ADENOSYLMETHIONINE [cytoplasm] => SINAPATE [cytoplasm] + ADENOSYL-HOMO-CYS [cytoplasm] + H+ [vacuole]. RXN-3422 (EC 2.1.1.68), no gene assigned.
- SINAPATE + H2O => SYRINGALDEHYDE + Acetate in the cytoplasm. HYPO Syringaldehyde biosynthesis, no gene assigned.
- H2O + SYRINGALDEHYDE + NAD => 2 H+ + Syringic acid + NADH in the cytoplasm. HYPO Syringicacid biosynthesis, no gene assigned.

Subsystem: Phenylpropanoid Derivative Biosynthesis